Organism: Saccharomyces cerevisiae S288C
Source: YMDB

## Proteins
Probable 1-acyl-sn-glycerol-3-phosphate acyltransferase (SLC1, YDL052C, P33333); Glycerol-3-phosphate O-acyltransferase 1 (GPT1, YBL011W, P32784); Glycerol-3-phosphate O-acyltransferase 2 (GPT2, YKR067W, P36148); Lysophospholipid acyltransferase (ALE1, YOR175C, Q08548); CDP-diacylglycerol--glycerol-3-phosphate 3-phosphatidyltransferase (PGS1, YCL004W, P25578); Phosphatidate cytidylyltransferase (CDS1, YBR029C, P38221); Cardiolipin synthase (CRD1, YDL142C, Q07560); Lipase 5 (TGL5, YOR081C, Q12043); Lipase 4 (TGL4, YKR089C, P36165); Phosphatidylglycerophosphatase GEP4, mitochondrial (GEP4, YHR100C, P38812); Taz1p (N1NWI7); Cld1p (N1P9W4); Mitochondrial distribution and morphology protein 35 (MDM35, YKL053C-A, O60200); Mitochondrial distribution and morphology protein 10 (MDM10, YAL010C, P18409); Maintenance of mitochondrial morphology protein 1 (MMM1, YLL006W, P41800); Mitochondrial distribution and morphology protein 34 (MDM34, YGL219C, P53083); Phosphatidate cytidylyltransferase, mitochondrial (TAM41, YGR046W, P53230); Protein UPS1, mitochondrial (UPS1, YLR193C, Q05776); Lysophosphatidic acid:oleoyl-CoA acyltransferase 1 (LOA1, YPR139C, Q06508); Mitochondrial distribution and morphology protein 12 (MDM12, YOL009C, Q92328)

## Metabolites
Coenzyme A; Glycerol 3-phosphate; Pyrophosphate; LPA(16:0/0:0); Cytidine triphosphate; Palmityl-CoA; Dihydroxyacetone phosphate; Cytidine monophosphate; NADPH; NADP; hexadec-2-enoyl-CoA; palmitoyl-CoA; hydron; water; phosphate; PA(16:0/16:1(9Z)); CL(12:0/15:1(9Z)/20:1(13Z)/25:1(9Z)); 1-MLCL(0:0/16:0/16:0/16:0); 2-MLCL(16:0/16:0/16:0/0:0); CDP-DG(12:0/15:1(9Z)); CDP-DG(20:1(13Z)/25:1(9Z)); PA(12:0/15:1(9Z)); PGP(16:0/16:0); PG(16:0/16:0); Glycerone phosphate

## Reactions of these enzymes among the pathway's metabolites
1. PA(12:0/15:1(9Z)) + Hydrogen Ion + Cytidine triphosphate => Pyrophosphate + CDP-DG(12:0/15:1(9Z)); enzyme: Phosphatidate cytidylyltransferase (CDS1), Phosphatidate cytidylyltransferase, mitochondrial (TAM41)
2. CDP-DG(12:0/15:1(9Z)) + Glycerol 3-phosphate => PGP(16:0/16:0) + Hydrogen Ion + Cytidine monophosphate; enzyme: CDP-diacylglycerol--glycerol-3-phosphate 3-phosphatidyltransferase (PGS1)
3. PGP(16:0/16:0) + water => phosphate + PG(16:0/16:0); enzyme: Phosphatidylglycerophosphatase GEP4, mitochondrial (GEP4)
4. PG(16:0/16:0) + CDP-DG(20:1(13Z)/25:1(9Z)) => Cytidine monophosphate + Hydrogen Ion + CL(12:0/15:1(9Z)/20:1(13Z)/25:1(9Z)); enzyme: Cardiolipin synthase (CRD1)
5. CL(12:0/15:1(9Z)/20:1(13Z)/25:1(9Z)) => 1-MLCL(0:0/16:0/16:0/16:0); enzyme: Cld1p (N1P9W4)
6. 2-MLCL(16:0/16:0/16:0/0:0) => CL(12:0/15:1(9Z)/20:1(13Z)/25:1(9Z)); enzyme: Taz1p (N1NWI7)

Pathway: Cardiolipin Biosynthesis CL(12:0/15:1(9Z)/20:1(13Z)/25:1(9Z)) (PW007145)